Pathway: Metabolic pathways - Serratia odorifera (part 1 of 10)
KEGG pathway sof01100
Organism: Serratia odorifera (Prokaryotes > Bacteria > Enterobacteria > Serratia)
Projected from a reference pathway through KEGG orthologs, so not all of it need apply to this organism.
Class: Pathway map

[Fatty acid biosynthesis, elongation (module M00083, complete in this genome)]
(1) Acetyl-[acyl-carrier protein] + Malonyl-[acyl-carrier protein] <=> Acetoacetyl-[acp]. Acetyl-[acyl-carrier protein] + Malonyl-[acyl-carrier protein] <=> Acetoacetyl-[acp] + CO2 + Acyl-carrier protein (R04355, EC 2.3.1.179, 2.3.1.41). Catalysed by 3-oxoacyl-[acyl-carrier-protein] synthase I: fabF_2 (NCTC11214_00600), fabB (NCTC11214_03311); 3-oxoacyl-[acyl-carrier-protein] synthase II: fabF_1 (NCTC11214_00597), fabF_3 (NCTC11214_04914), fabF_4 (NCTC11214_05074).
(2) Acetoacetyl-[acp] <=> (3R)-3-Hydroxybutanoyl-[acyl-carrier protein]. (3R)-3-Hydroxybutanoyl-[acyl-carrier protein] + NADP+ <=> Acetoacetyl-[acp] + NADPH + H+ (R04533, EC 1.1.1.100). Catalysed by 3-oxoacyl-[acyl-carrier protein] reductase: fabG_1 (NCTC11214_00598), fabG_3 (NCTC11214_01870), fabG_4 (NCTC11214_02236), fabG_8 (NCTC11214_02926), fabG_14 (NCTC11214_04916).
(3) (3R)-3-Hydroxybutanoyl-[acyl-carrier protein] <=> But-2-enoyl-[acyl-carrier protein]. (3R)-3-Hydroxybutanoyl-[acyl-carrier protein] <=> But-2-enoyl-[acyl-carrier protein] + H2O (R04428, EC 4.2.1.59). Catalysed by 3-hydroxyacyl-[acyl-carrier protein] dehydratase / trans-2-decenoyl-[acyl-carrier protein] isomerase: fabA (NCTC11214_05072); 3-hydroxyacyl-[acyl-carrier-protein] dehydratase: fabZ (NCTC11214_02863).
(4) But-2-enoyl-[acyl-carrier protein] <=> Butyryl-[acp]. Butyryl-[acp] + NAD+ <=> But-2-enoyl-[acyl-carrier protein] + NADH + H+ (R04429, EC 1.3.1.9). Catalysed by enoyl-[acyl-carrier protein] reductase I: fabI (NCTC11214_04259); enoyl-[acyl-carrier protein] reductase / trans-2-enoyl-CoA reductase (NAD+): NCTC11214_04318. Alternatively: Butyryl-[acp] + NADP+ <=> But-2-enoyl-[acyl-carrier protein] + NADPH + H+ (R04430, EC 1.3.1.10). Catalysed by enoyl-[acyl-carrier protein] reductase I: fabI.
(5) Butyryl-[acp] + Malonyl-[acyl-carrier protein] <=> 3-Oxohexanoyl-[acp]. Butyryl-[acp] + Malonyl-[acyl-carrier protein] <=> 3-Oxohexanoyl-[acp] + CO2 + Acyl-carrier protein (R04952, EC 2.3.1.179, 2.3.1.41). Catalysed by 3-oxoacyl-[acyl-carrier-protein] synthase I: fabF_2, fabB; 3-oxoacyl-[acyl-carrier-protein] synthase II: fabF_1, fabF_3, fabF_4.
(6) 3-Oxohexanoyl-[acp] <=> (3R)-3-Hydroxyhexanoyl-[acyl-carrier protein]. (3R)-3-Hydroxyhexanoyl-[acyl-carrier protein] + NADP+ <=> 3-Oxohexanoyl-[acp] + NADPH + H+ (R04953, EC 1.1.1.100). Catalysed by 3-oxoacyl-[acyl-carrier protein] reductase: fabG_1, fabG_3, fabG_4, fabG_8, fabG_14.
(7) (3R)-3-Hydroxyhexanoyl-[acyl-carrier protein] <=> trans-Hex-2-enoyl-[acp]. (3R)-3-Hydroxyhexanoyl-[acyl-carrier protein] <=> trans-Hex-2-enoyl-[acp] + H2O (R04954, EC 4.2.1.59). Catalysed by 3-hydroxyacyl-[acyl-carrier protein] dehydratase / trans-2-decenoyl-[acyl-carrier protein] isomerase: fabA; 3-hydroxyacyl-[acyl-carrier-protein] dehydratase: fabZ.
(8) trans-Hex-2-enoyl-[acp] <=> Hexanoyl-[acp]. Hexanoyl-[acp] + NAD+ <=> trans-Hex-2-enoyl-[acp] + NADH + H+ (R04955, EC 1.3.1.9). Catalysed by enoyl-[acyl-carrier protein] reductase I: fabI; enoyl-[acyl-carrier protein] reductase / trans-2-enoyl-CoA reductase (NAD+): NCTC11214_04318. Alternatively: Hexanoyl-[acp] + NADP+ <=> trans-Hex-2-enoyl-[acp] + NADPH + H+ (R04956, EC 1.3.1.10). Catalysed by enoyl-[acyl-carrier protein] reductase I: fabI.
(9) Hexanoyl-[acp] + Malonyl-[acyl-carrier protein] <=> 3-Oxooctanoyl-[acp]. Hexanoyl-[acp] + Malonyl-[acyl-carrier protein] <=> 3-Oxooctanoyl-[acp] + CO2 + Acyl-carrier protein (R04957, EC 2.3.1.179, 2.3.1.41). Catalysed by 3-oxoacyl-[acyl-carrier-protein] synthase I: fabF_2, fabB; 3-oxoacyl-[acyl-carrier-protein] synthase II: fabF_1, fabF_3, fabF_4.
(10) 3-Oxooctanoyl-[acp] <=> (3R)-3-Hydroxyoctanoyl-[acyl-carrier protein]. (3R)-3-Hydroxyoctanoyl-[acyl-carrier protein] + NADP+ <=> 3-Oxooctanoyl-[acp] + NADPH + H+ (R04536, EC 1.1.1.100). Catalysed by 3-oxoacyl-[acyl-carrier protein] reductase: fabG_1, fabG_3, fabG_4, fabG_8, fabG_14.
(11) (3R)-3-Hydroxyoctanoyl-[acyl-carrier protein] <=> trans-Oct-2-enoyl-[acp]. (3R)-3-Hydroxyoctanoyl-[acyl-carrier protein] <=> trans-Oct-2-enoyl-[acp] + H2O (R04537, EC 4.2.1.59). Catalysed by 3-hydroxyacyl-[acyl-carrier protein] dehydratase / trans-2-decenoyl-[acyl-carrier protein] isomerase: fabA; 3-hydroxyacyl-[acyl-carrier-protein] dehydratase: fabZ.
(12) trans-Oct-2-enoyl-[acp] <=> Octanoyl-[acp]. Octanoyl-[acp] + NAD+ <=> trans-Oct-2-enoyl-[acp] + NADH + H+ (R04958, EC 1.3.1.9). Catalysed by enoyl-[acyl-carrier protein] reductase I: fabI; enoyl-[acyl-carrier protein] reductase / trans-2-enoyl-CoA reductase (NAD+): NCTC11214_04318. Alternatively: Octanoyl-[acp] + NADP+ <=> trans-Oct-2-enoyl-[acp] + NADPH + H+ (R04959, EC 1.3.1.10). Catalysed by enoyl-[acyl-carrier protein] reductase I: fabI.
(13) Octanoyl-[acp] + Malonyl-[acyl-carrier protein] <=> 3-Oxodecanoyl-[acp]. Octanoyl-[acp] + Malonyl-[acyl-carrier protein] <=> 3-Oxodecanoyl-[acp] + CO2 + Acyl-carrier protein (R04960, EC 2.3.1.179, 2.3.1.41). Catalysed by 3-oxoacyl-[acyl-carrier-protein] synthase I: fabF_2, fabB; 3-oxoacyl-[acyl-carrier-protein] synthase II: fabF_1, fabF_3, fabF_4.
(14) 3-Oxodecanoyl-[acp] <=> (3R)-3-Hydroxydecanoyl-[acyl-carrier protein]. (3R)-3-Hydroxydecanoyl-[acyl-carrier protein] + NADP+ <=> 3-Oxodecanoyl-[acp] + NADPH (R04534, EC 1.1.1.100). Catalysed by 3-oxoacyl-[acyl-carrier protein] reductase: fabG_1, fabG_3, fabG_4, fabG_8, fabG_14.
(15) (3R)-3-Hydroxydecanoyl-[acyl-carrier protein] <=> trans-Dec-2-enoyl-[acp]. (3R)-3-Hydroxydecanoyl-[acyl-carrier protein] <=> trans-Dec-2-enoyl-[acp] + H2O (R04535, EC 4.2.1.59). Catalysed by 3-hydroxyacyl-[acyl-carrier protein] dehydratase / trans-2-decenoyl-[acyl-carrier protein] isomerase: fabA; 3-hydroxyacyl-[acyl-carrier-protein] dehydratase: fabZ.
(16) trans-Dec-2-enoyl-[acp] <=> Decanoyl-[acp]. Decanoyl-[acp] + NAD+ <=> trans-Dec-2-enoyl-[acp] + NADH + H+ (R04961, EC 1.3.1.9). Catalysed by enoyl-[acyl-carrier protein] reductase I: fabI; enoyl-[acyl-carrier protein] reductase / trans-2-enoyl-CoA reductase (NAD+): NCTC11214_04318. Alternatively: Decanoyl-[acp] + NADP+ <=> trans-Dec-2-enoyl-[acp] + NADPH + H+ (R04962, EC 1.3.1.10). Catalysed by enoyl-[acyl-carrier protein] reductase I: fabI.
(17) Decanoyl-[acp] + Malonyl-[acyl-carrier protein] <=> 3-Oxododecanoyl-[acp]. Decanoyl-[acp] + Malonyl-[acyl-carrier protein] <=> 3-Oxododecanoyl-[acp] + CO2 + Acyl-carrier protein (R04963, EC 2.3.1.179, 2.3.1.41). Catalysed by 3-oxoacyl-[acyl-carrier-protein] synthase I: fabF_2, fabB; 3-oxoacyl-[acyl-carrier-protein] synthase II: fabF_1, fabF_3, fabF_4.
(18) 3-Oxododecanoyl-[acp] <=> (3R)-3-Hydroxydodecanoyl-[acyl-carrier protein]. (3R)-3-Hydroxydodecanoyl-[acyl-carrier protein] + NADP+ <=> 3-Oxododecanoyl-[acp] + NADPH + H+ (R04964, EC 1.1.1.100). Catalysed by 3-oxoacyl-[acyl-carrier protein] reductase: fabG_1, fabG_3, fabG_4, fabG_8, fabG_14.
(19) (3R)-3-Hydroxydodecanoyl-[acyl-carrier protein] <=> trans-Dodec-2-enoyl-[acp]. (3R)-3-Hydroxydodecanoyl-[acyl-carrier protein] <=> trans-Dodec-2-enoyl-[acp] + H2O (R04965, EC 4.2.1.59). Catalysed by 3-hydroxyacyl-[acyl-carrier protein] dehydratase / trans-2-decenoyl-[acyl-carrier protein] isomerase: fabA; 3-hydroxyacyl-[acyl-carrier-protein] dehydratase: fabZ.
(20) trans-Dodec-2-enoyl-[acp] <=> Dodecanoyl-[acyl-carrier protein]. Dodecanoyl-[acyl-carrier protein] + NAD+ <=> trans-Dodec-2-enoyl-[acp] + NADH + H+ (R04724, EC 1.3.1.9). Catalysed by enoyl-[acyl-carrier protein] reductase I: fabI; enoyl-[acyl-carrier protein] reductase / trans-2-enoyl-CoA reductase (NAD+): NCTC11214_04318. Alternatively: Dodecanoyl-[acyl-carrier protein] + NADP+ <=> trans-Dodec-2-enoyl-[acp] + NADPH + H+ (R04725, EC 1.3.1.10). Catalysed by enoyl-[acyl-carrier protein] reductase I: fabI.
(21) Dodecanoyl-[acyl-carrier protein] + Malonyl-[acyl-carrier protein] <=> 3-Oxotetradecanoyl-[acp]. Dodecanoyl-[acyl-carrier protein] + Malonyl-[acyl-carrier protein] <=> 3-Oxotetradecanoyl-[acp] + CO2 + Acyl-carrier protein (R04726, EC 2.3.1.179, 2.3.1.41). Catalysed by 3-oxoacyl-[acyl-carrier-protein] synthase I: fabF_2, fabB; 3-oxoacyl-[acyl-carrier-protein] synthase II: fabF_1, fabF_3, fabF_4.
(22) 3-Oxotetradecanoyl-[acp] <=> (3R)-3-Hydroxytetradecanoyl-[acyl-carrier protein]. (3R)-3-Hydroxytetradecanoyl-[acyl-carrier protein] + NADP+ <=> 3-Oxotetradecanoyl-[acp] + NADPH + H+ (R04566, EC 1.1.1.100). Catalysed by 3-oxoacyl-[acyl-carrier protein] reductase: fabG_1, fabG_3, fabG_4, fabG_8, fabG_14.
(23) (3R)-3-Hydroxytetradecanoyl-[acyl-carrier protein] <=> trans-Tetradec-2-enoyl-[acp]. (3R)-3-Hydroxytetradecanoyl-[acyl-carrier protein] <=> trans-Tetradec-2-enoyl-[acp] + H2O (R04568, EC 4.2.1.59). Catalysed by 3-hydroxyacyl-[acyl-carrier protein] dehydratase / trans-2-decenoyl-[acyl-carrier protein] isomerase: fabA; 3-hydroxyacyl-[acyl-carrier-protein] dehydratase: fabZ.
(24) trans-Tetradec-2-enoyl-[acp] <=> Tetradecanoyl-[acp]. Tetradecanoyl-[acp] + NAD+ <=> trans-Tetradec-2-enoyl-[acp] + NADH + H+ (R04966, EC 1.3.1.9). Catalysed by enoyl-[acyl-carrier protein] reductase I: fabI; enoyl-[acyl-carrier protein] reductase / trans-2-enoyl-CoA reductase (NAD+): NCTC11214_04318. Alternatively: Tetradecanoyl-[acp] + NADP+ <=> trans-Tetradec-2-enoyl-[acp] + NADPH + H+ (R04967, EC 1.3.1.10). Catalysed by enoyl-[acyl-carrier protein] reductase I: fabI.
(25) Tetradecanoyl-[acp] + Malonyl-[acyl-carrier protein] <=> 3-Oxohexadecanoyl-[acp]. Tetradecanoyl-[acp] + Malonyl-[acyl-carrier protein] <=> 3-Oxohexadecanoyl-[acp] + CO2 + Acyl-carrier protein (R04968, EC 2.3.1.179, 2.3.1.41). Catalysed by 3-oxoacyl-[acyl-carrier-protein] synthase I: fabF_2, fabB; 3-oxoacyl-[acyl-carrier-protein] synthase II: fabF_1, fabF_3, fabF_4.
(26) 3-Oxohexadecanoyl-[acp] <=> (3R)-3-Hydroxypalmitoyl-[acyl-carrier protein]. (3R)-3-Hydroxypalmitoyl-[acyl-carrier protein] + NADP+ <=> 3-Oxohexadecanoyl-[acp] + NADPH + H+ (R04543, EC 1.1.1.100). Catalysed by 3-oxoacyl-[acyl-carrier protein] reductase: fabG_1, fabG_3, fabG_4, fabG_8, fabG_14.
(27) (3R)-3-Hydroxypalmitoyl-[acyl-carrier protein] <=> trans-Hexadec-2-enoyl-[acp]. (3R)-3-Hydroxypalmitoyl-[acyl-carrier protein] <=> trans-Hexadec-2-enoyl-[acp] + H2O (R04544, EC 4.2.1.59). Catalysed by 3-hydroxyacyl-[acyl-carrier protein] dehydratase / trans-2-decenoyl-[acyl-carrier protein] isomerase: fabA; 3-hydroxyacyl-[acyl-carrier-protein] dehydratase: fabZ.
(28) trans-Hexadec-2-enoyl-[acp] <=> Hexadecanoyl-[acp]. Hexadecanoyl-[acp] + NAD+ <=> trans-Hexadec-2-enoyl-[acp] + NADH + H+ (R04969, EC 1.3.1.9). Catalysed by enoyl-[acyl-carrier protein] reductase I: fabI; enoyl-[acyl-carrier protein] reductase / trans-2-enoyl-CoA reductase (NAD+): NCTC11214_04318. Alternatively: Hexadecanoyl-[acp] + NADP+ <=> trans-Hexadec-2-enoyl-[acp] + NADPH + H+ (R04970, EC 1.3.1.10). Catalysed by enoyl-[acyl-carrier protein] reductase I: fabI.

[beta-Oxidation (module M00087, complete in this genome)]
(1) Palmitoyl-CoA <=> trans-Hexadec-2-enoyl-CoA. Palmitoyl-CoA + FAD <=> trans-Hexadec-2-enoyl-CoA + FADH2 (R01279, EC 1.3.99.-). Catalysed by acyl-CoA dehydrogenase: NCTC11214_00553.
(2) trans-Hexadec-2-enoyl-CoA <=> (S)-3-Hydroxyhexadecanoyl-CoA. (S)-3-Hydroxyhexadecanoyl-CoA <=> trans-Hexadec-2-enoyl-CoA + H2O (R04738, EC 4.2.1.17). Catalysed by enoyl-CoA hydratase: echA8 (NCTC11214_03719); 3-hydroxyacyl-CoA dehydrogenase / enoyl-CoA hydratase / 3-hydroxybutyryl-CoA epimerase: fadJ (NCTC11214_03297); 3-hydroxyacyl-CoA dehydrogenase / enoyl-CoA hydratase / 3-hydroxybutyryl-CoA epimerase / enoyl-CoA isomerase: fadB_2 (NCTC11214_02057).
(3) (S)-3-Hydroxyhexadecanoyl-CoA <=> 3-Oxopalmitoyl-CoA. (S)-3-Hydroxyhexadecanoyl-CoA + NAD+ <=> 3-Oxopalmitoyl-CoA + NADH + H+ (R04737, EC 1.1.1.35). Catalysed by 3-hydroxyacyl-CoA dehydrogenase / enoyl-CoA hydratase / 3-hydroxybutyryl-CoA epimerase: fadJ; 3-hydroxyacyl-CoA dehydrogenase / enoyl-CoA hydratase / 3-hydroxybutyryl-CoA epimerase / enoyl-CoA isomerase: fadB_2.
(4) 3-Oxopalmitoyl-CoA <=> Tetradecanoyl-CoA + Acetyl-CoA. Tetradecanoyl-CoA + Acetyl-CoA <=> CoA + 3-Oxopalmitoyl-CoA (R03991, EC 2.3.1.16). Catalysed by acetyl-CoA acyltransferase: fadA (NCTC11214_02056), fadI (NCTC11214_03296).
(5) Tetradecanoyl-CoA <=> trans-Tetradec-2-enoyl-CoA. Tetradecanoyl-CoA + FAD <=> trans-Tetradec-2-enoyl-CoA + FADH2 (R03990, EC 1.3.99.-). Catalysed by acyl-CoA dehydrogenase: NCTC11214_00553.
(6) trans-Tetradec-2-enoyl-CoA <=> (S)-3-Hydroxytetradecanoyl-CoA. (S)-3-Hydroxytetradecanoyl-CoA <=> trans-Tetradec-2-enoyl-CoA + H2O (R04740, EC 4.2.1.17). Catalysed by enoyl-CoA hydratase: echA8; 3-hydroxyacyl-CoA dehydrogenase / enoyl-CoA hydratase / 3-hydroxybutyryl-CoA epimerase: fadJ; 3-hydroxyacyl-CoA dehydrogenase / enoyl-CoA hydratase / 3-hydroxybutyryl-CoA epimerase / enoyl-CoA isomerase: fadB_2.
(7) (S)-3-Hydroxytetradecanoyl-CoA <=> 3-Oxotetradecanoyl-CoA. (S)-3-Hydroxytetradecanoyl-CoA + NAD+ <=> 3-Oxotetradecanoyl-CoA + NADH (R04739, EC 1.1.1.35). Catalysed by 3-hydroxyacyl-CoA dehydrogenase / enoyl-CoA hydratase / 3-hydroxybutyryl-CoA epimerase: fadJ; 3-hydroxyacyl-CoA dehydrogenase / enoyl-CoA hydratase / 3-hydroxybutyryl-CoA epimerase / enoyl-CoA isomerase: fadB_2.
(8) 3-Oxotetradecanoyl-CoA <=> Lauroyl-CoA + Acetyl-CoA. Lauroyl-CoA + Acetyl-CoA <=> CoA + 3-Oxotetradecanoyl-CoA (R03858, EC 2.3.1.16). Catalysed by acetyl-CoA acyltransferase: fadA, fadI.
(9) Lauroyl-CoA <=> 2-trans-Dodecenoyl-CoA. Lauroyl-CoA + FAD <=> 2-trans-Dodecenoyl-CoA + FADH2 (R03857, EC 1.3.99.-). Catalysed by acyl-CoA dehydrogenase: NCTC11214_00553.
(10) 2-trans-Dodecenoyl-CoA <=> (S)-3-Hydroxydodecanoyl-CoA. (S)-3-Hydroxydodecanoyl-CoA <=> 2-trans-Dodecenoyl-CoA + H2O (R04170, EC 4.2.1.17). Catalysed by enoyl-CoA hydratase: echA8; 3-hydroxyacyl-CoA dehydrogenase / enoyl-CoA hydratase / 3-hydroxybutyryl-CoA epimerase: fadJ; 3-hydroxyacyl-CoA dehydrogenase / enoyl-CoA hydratase / 3-hydroxybutyryl-CoA epimerase / enoyl-CoA isomerase: fadB_2.
(11) (S)-3-Hydroxydodecanoyl-CoA <=> 3-Oxododecanoyl-CoA. (S)-3-Hydroxydodecanoyl-CoA + NAD+ <=> 3-Oxododecanoyl-CoA + NADH + H+ (R04741, EC 1.1.1.35). Catalysed by 3-hydroxyacyl-CoA dehydrogenase / enoyl-CoA hydratase / 3-hydroxybutyryl-CoA epimerase: fadJ; 3-hydroxyacyl-CoA dehydrogenase / enoyl-CoA hydratase / 3-hydroxybutyryl-CoA epimerase / enoyl-CoA isomerase: fadB_2.
(12) 3-Oxododecanoyl-CoA <=> Decanoyl-CoA + Acetyl-CoA. Decanoyl-CoA + Acetyl-CoA <=> CoA + 3-Oxododecanoyl-CoA (R04742, EC 2.3.1.16). Catalysed by acetyl-CoA acyltransferase: fadA, fadI.
(13) Decanoyl-CoA <=> trans-Dec-2-enoyl-CoA. Decanoyl-CoA + FAD <=> trans-Dec-2-enoyl-CoA + FADH2 (R04754, EC 1.3.99.-). Catalysed by acyl-CoA dehydrogenase: NCTC11214_00553.
(14) trans-Dec-2-enoyl-CoA <=> (S)-Hydroxydecanoyl-CoA. (S)-Hydroxydecanoyl-CoA <=> trans-Dec-2-enoyl-CoA + H2O (R04744, EC 4.2.1.17). Catalysed by enoyl-CoA hydratase: echA8; 3-hydroxyacyl-CoA dehydrogenase / enoyl-CoA hydratase / 3-hydroxybutyryl-CoA epimerase: fadJ; 3-hydroxyacyl-CoA dehydrogenase / enoyl-CoA hydratase / 3-hydroxybutyryl-CoA epimerase / enoyl-CoA isomerase: fadB_2.
(15) (S)-Hydroxydecanoyl-CoA <=> 3-Oxodecanoyl-CoA. Reaction R04743. No gene is listed for this step.
(16) 3-Oxodecanoyl-CoA <=> Octanoyl-CoA + Acetyl-CoA. Octanoyl-CoA + Acetyl-CoA <=> CoA + 3-Oxodecanoyl-CoA (R03778, EC 2.3.1.16). Catalysed by acetyl-CoA acyltransferase: fadA, fadI.
(17) Octanoyl-CoA <=> trans-Oct-2-enoyl-CoA. Octanoyl-CoA + FAD <=> trans-Oct-2-enoyl-CoA + FADH2 (R03777, EC 1.3.99.-). Catalysed by acyl-CoA dehydrogenase: NCTC11214_00553.
(18) trans-Oct-2-enoyl-CoA <=> (S)-3-Hydroxyoctanoyl-CoA. (S)-3-Hydroxyoctanoyl-CoA <=> trans-Oct-2-enoyl-CoA + H2O (R04746, EC 4.2.1.17). Catalysed by enoyl-CoA hydratase: echA8; 3-hydroxyacyl-CoA dehydrogenase / enoyl-CoA hydratase / 3-hydroxybutyryl-CoA epimerase: fadJ; 3-hydroxyacyl-CoA dehydrogenase / enoyl-CoA hydratase / 3-hydroxybutyryl-CoA epimerase / enoyl-CoA isomerase: fadB_2.
(19) (S)-3-Hydroxyoctanoyl-CoA <=> 3-Oxooctanoyl-CoA. (S)-3-Hydroxyoctanoyl-CoA + NAD+ <=> 3-Oxooctanoyl-CoA + NADH + H+ (R04745, EC 1.1.1.35). Catalysed by 3-hydroxyacyl-CoA dehydrogenase / enoyl-CoA hydratase / 3-hydroxybutyryl-CoA epimerase: fadJ; 3-hydroxyacyl-CoA dehydrogenase / enoyl-CoA hydratase / 3-hydroxybutyryl-CoA epimerase / enoyl-CoA isomerase: fadB_2.
(20) 3-Oxooctanoyl-CoA <=> Hexanoyl-CoA + Acetyl-CoA. Hexanoyl-CoA + Acetyl-CoA <=> CoA + 3-Oxooctanoyl-CoA (R04747, EC 2.3.1.16). Catalysed by acetyl-CoA acyltransferase: fadA, fadI.
(21) Hexanoyl-CoA <=> trans-Hex-2-enoyl-CoA. Hexanoyl-CoA + FAD <=> trans-Hex-2-enoyl-CoA + FADH2 (R04751, EC 1.3.99.-). Catalysed by acyl-CoA dehydrogenase: NCTC11214_00553.
(22) trans-Hex-2-enoyl-CoA <=> (S)-Hydroxyhexanoyl-CoA. (S)-Hydroxyhexanoyl-CoA <=> trans-Hex-2-enoyl-CoA + H2O (R04749, EC 4.2.1.17). Catalysed by enoyl-CoA hydratase: echA8; 3-hydroxyacyl-CoA dehydrogenase / enoyl-CoA hydratase / 3-hydroxybutyryl-CoA epimerase: fadJ; 3-hydroxyacyl-CoA dehydrogenase / enoyl-CoA hydratase / 3-hydroxybutyryl-CoA epimerase / enoyl-CoA isomerase: fadB_2.
(23) (S)-Hydroxyhexanoyl-CoA <=> 3-Oxohexanoyl-CoA. (S)-Hydroxyhexanoyl-CoA + NAD+ <=> 3-Oxohexanoyl-CoA + NADH + H+ (R04748, EC 1.1.1.35). Catalysed by 3-hydroxyacyl-CoA dehydrogenase / enoyl-CoA hydratase / 3-hydroxybutyryl-CoA epimerase: fadJ; 3-hydroxyacyl-CoA dehydrogenase / enoyl-CoA hydratase / 3-hydroxybutyryl-CoA epimerase / enoyl-CoA isomerase: fadB_2.
(24) 3-Oxohexanoyl-CoA <=> Butanoyl-CoA + Acetyl-CoA. Acetyl-CoA + Butanoyl-CoA <=> CoA + 3-Oxohexanoyl-CoA (R01177, EC 2.3.1.16). Catalysed by acetyl-CoA acyltransferase: fadA, fadI.
(25) Butanoyl-CoA <=> Crotonoyl-CoA. Butanoyl-CoA + FAD <=> FADH2 + Crotonoyl-CoA (R01175, EC 1.3.99.-). Catalysed by acyl-CoA dehydrogenase: NCTC11214_00553.
(26) Crotonoyl-CoA <=> (S)-3-Hydroxybutanoyl-CoA. (S)-3-Hydroxybutanoyl-CoA <=> Crotonoyl-CoA + H2O (R03026, EC 4.2.1.17). Catalysed by enoyl-CoA hydratase: echA8; 3-hydroxyacyl-CoA dehydrogenase / enoyl-CoA hydratase / 3-hydroxybutyryl-CoA epimerase: fadJ; 3-hydroxyacyl-CoA dehydrogenase / enoyl-CoA hydratase / 3-hydroxybutyryl-CoA epimerase / enoyl-CoA isomerase: fadB_2.
(27) (S)-3-Hydroxybutanoyl-CoA <=> Acetoacetyl-CoA. (S)-3-Hydroxybutanoyl-CoA + NAD+ <=> Acetoacetyl-CoA + NADH + H+ (R01975, EC 1.1.1.35). Catalysed by 3-hydroxyacyl-CoA dehydrogenase / enoyl-CoA hydratase / 3-hydroxybutyryl-CoA epimerase: fadJ; 3-hydroxyacyl-CoA dehydrogenase / enoyl-CoA hydratase / 3-hydroxybutyryl-CoA epimerase / enoyl-CoA isomerase: fadB_2.
(28) Acetoacetyl-CoA <=> Acetyl-CoA. 2 Acetyl-CoA <=> CoA + Acetoacetyl-CoA (R00238, EC 2.3.1.16). Catalysed by acetyl-CoA acyltransferase: fadA, fadI.

[Citrate cycle (TCA cycle, Krebs cycle) (module M00009, complete in this genome)]
(1) Acetyl-CoA + Oxaloacetate <=> Citrate. Citrate + CoA <=> Acetyl-CoA + H2O + Oxaloacetate (R00351, EC 2.3.3.1). Catalysed by citrate synthase: gltA (NCTC11214_05652).
(2) Citrate <=> Isocitrate. Citrate <=> cis-Aconitate + H2O (R01325, EC 4.2.1.3). Catalysed by aconitate hydratase 2 / 2-methylisocitrate dehydratase: acnB (NCTC11214_02610); aconitate hydratase A / 2-methylisocitrate dehydratase: acnA_1 (NCTC11214_04225), acnA_2 (NCTC11214_04226). Then: Isocitrate <=> cis-Aconitate + H2O (R01900, EC 4.2.1.3). Catalysed by aconitate hydratase 2 / 2-methylisocitrate dehydratase: acnB; aconitate hydratase A / 2-methylisocitrate dehydratase: acnA_1, acnA_2. Alternatively: Citrate <=> Isocitrate (R01324, EC 4.2.1.3). Catalysed by aconitate hydratase 2 / 2-methylisocitrate dehydratase: acnB; aconitate hydratase A / 2-methylisocitrate dehydratase: acnA_1, acnA_2.
(3) Isocitrate <=> 2-Oxoglutarate. Isocitrate + NADP+ <=> Oxalosuccinate + NADPH + H+ (R01899, EC 1.1.1.42). Catalysed by isocitrate dehydrogenase: icd_1 (NCTC11214_04787), icd_2 (NCTC11214_04858). Then: Oxalosuccinate <=> 2-Oxoglutarate + CO2 (R00268, EC 1.1.1.42). Catalysed by isocitrate dehydrogenase: icd_1, icd_2. Alternatively: Isocitrate + NADP+ <=> 2-Oxoglutarate + CO2 + NADPH + H+ (R00267, EC 1.1.1.42). Catalysed by isocitrate dehydrogenase: icd_1, icd_2.
(4) 2-Oxoglutarate + Enzyme N6-(lipoyl)lysine => [Dihydrolipoyllysine-residue succinyltransferase] S-succinyldihydrolipoyllysine. 2-Oxoglutarate + Thiamin diphosphate <=> 3-Carboxy-1-hydroxypropyl-ThPP + CO2 (R00621, EC 1.2.4.2). Catalysed by 2-oxoglutarate dehydrogenase E1 component: sucA (NCTC11214_05646). Then: 3-Carboxy-1-hydroxypropyl-ThPP + Enzyme N6-(lipoyl)lysine <=> [Dihydrolipoyllysine-residue succinyltransferase] S-succinyldihydrolipoyllysine + Thiamin diphosphate (R03316, EC 1.2.4.2). Catalysed by 2-oxoglutarate dehydrogenase E1 component: sucA. Alternatively: 2-Oxoglutarate + Enzyme N6-(lipoyl)lysine <=> [Dihydrolipoyllysine-residue succinyltransferase] S-succinyldihydrolipoyllysine + CO2 (R01700, EC 1.2.4.2). Catalysed by 2-oxoglutarate dehydrogenase E1 component: sucA.
(5) [Dihydrolipoyllysine-residue succinyltransferase] S-succinyldihydrolipoyllysine => Succinyl-CoA + Enzyme N6-(dihydrolipoyl)lysine. Succinyl-CoA + Enzyme N6-(dihydrolipoyl)lysine <=> CoA + [Dihydrolipoyllysine-residue succinyltransferase] S-succinyldihydrolipoyllysine (R02570, EC 2.3.1.61). Catalysed by 2-oxoglutarate dehydrogenase E2 component (dihydrolipoamide succinyltransferase): sucB (NCTC11214_05645).
(6) Enzyme N6-(dihydrolipoyl)lysine <=> Enzyme N6-(lipoyl)lysine. Enzyme N6-(dihydrolipoyl)lysine + NAD+ <=> Enzyme N6-(lipoyl)lysine + NADH + H+ (R07618, EC 1.8.1.4). Catalysed by dihydrolipoyl dehydrogenase: merA (NCTC11214_01510), lpdA (NCTC11214_02609).
(7) Succinyl-CoA <=> Succinate. ATP + Succinate + CoA <=> ADP + Orthophosphate + Succinyl-CoA (R00405, EC 6.2.1.5). Catalysed by succinyl-CoA synthetase alpha subunit: sucD (NCTC11214_05643); succinyl-CoA synthetase beta subunit: sucC (NCTC11214_05644).
(8) Succinate <=> Fumarate. Quinone + Succinate <=> Hydroquinone + Fumarate (R02164, EC 1.3.5.1). Catalysed by succinate dehydrogenase flavoprotein subunit: sdhA (NCTC11214_05648); succinate dehydrogenase iron-sulfur subunit: sdhB (NCTC11214_05647); succinate dehydrogenase cytochrome b subunit: sdhC (NCTC11214_05650); succinate dehydrogenase membrane anchor subunit: sdhD (NCTC11214_05649); succinate dehydrogenase flavoprotein subunit: frdA (NCTC11214_01188); succinate dehydrogenase iron-sulfur subunit: frdB (NCTC11214_01189); succinate dehydrogenase subunit C: frdC (NCTC11214_01190); succinate dehydrogenase subunit D: frdD (NCTC11214_01191).
(9) Fumarate <=> (S)-Malate. (S)-Malate <=> Fumarate + H2O (R01082, EC 4.2.1.2). Catalysed by fumarate hydratase, class I: fumA (NCTC11214_02592); fumarate hydratase, class II: fumC_2 (NCTC11214_04527).
(10) (S)-Malate <=> Oxaloacetate. (S)-Malate + NAD+ <=> Oxaloacetate + NADH + H+ (R00342, EC 1.1.1.37). Catalysed by malate dehydrogenase: mdh (NCTC11214_01134). Alternatively: (S)-Malate + Quinone <=> Oxaloacetate + Hydroquinone (R00361, EC 1.1.5.4). Catalysed by malate dehydrogenase (quinone): mqo (NCTC11214_05398).

[Tetrahydrofolate biosynthesis, GTP => THF (module M00126, complete in this genome)]
(1) GTP <=> Formamidopyrimidine nucleoside triphosphate. GTP + H2O <=> Formamidopyrimidine nucleoside triphosphate (R00428, EC 3.5.4.16). Catalysed by GTP cyclohydrolase IA: folE (NCTC11214_05372); GTP cyclohydrolase IB: folE2 (NCTC11214_04265).
(2) Formamidopyrimidine nucleoside triphosphate <=> 2,5-Diaminopyrimidine nucleoside triphosphate. Formamidopyrimidine nucleoside triphosphate + H2O <=> 2,5-Diaminopyrimidine nucleoside triphosphate + Formate (R05046, EC 3.5.4.16). Catalysed by GTP cyclohydrolase IA: folE; GTP cyclohydrolase IB: folE2.
(3) 2,5-Diaminopyrimidine nucleoside triphosphate <=> 2,5-Diamino-6-(5'-triphosphoryl-3',4'-trihydroxy-2'-oxopentyl)-amino-4-oxopyrimidine (R05048, EC 3.5.4.16). Catalysed by GTP cyclohydrolase IA: folE; GTP cyclohydrolase IB: folE2.
(4) 2,5-Diamino-6-(5'-triphosphoryl-3',4'-trihydroxy-2'-oxopentyl)-amino-4-oxopyrimidine <=> 7,8-Dihydroneopterin 3'-triphosphate. 7,8-Dihydroneopterin 3'-triphosphate + H2O <=> 2,5-Diamino-6-(5'-triphosphoryl-3',4'-trihydroxy-2'-oxopentyl)-amino-4-oxopyrimidine (R04639, EC 3.5.4.16). Catalysed by GTP cyclohydrolase IA: folE; GTP cyclohydrolase IB: folE2.
(5) 7,8-Dihydroneopterin 3'-triphosphate <=> Dihydroneopterin phosphate. 7,8-Dihydroneopterin 3'-triphosphate + H2O <=> Dihydroneopterin phosphate + Diphosphate (R04638, EC 3.6.1.67). Catalysed by dihydroneopterin triphosphate diphosphatase: nudB (NCTC11214_04085).
(6) Dihydroneopterin phosphate <=> 7,8-Dihydroneopterin. Reaction R04621. No gene is listed for this step.
(7) 7,8-Dihydroneopterin <=> 6-(Hydroxymethyl)-7,8-dihydropterin. 7,8-Dihydroneopterin <=> Glycolaldehyde + 6-(Hydroxymethyl)-7,8-dihydropterin (R03504, EC 4.1.2.25). Catalysed by 7,8-dihydroneopterin aldolase/epimerase/oxygenase: folB (NCTC11214_02388).
(8) 6-(Hydroxymethyl)-7,8-dihydropterin <=> 6-Hydroxymethyl-7,8-dihydropterin diphosphate. ATP + 6-(Hydroxymethyl)-7,8-dihydropterin <=> AMP + 6-Hydroxymethyl-7,8-dihydropterin diphosphate (R03503, EC 2.7.6.3). Catalysed by 2-amino-4-hydroxy-6-hydroxymethyldihydropteridine diphosphokinase: folK (NCTC11214_02637).
(9) From the product of step 7: 6-(Hydroxymethyl)-7,8-dihydropterin <=> Dihydropteroate. 6-(Hydroxymethyl)-7,8-dihydropterin + 4-Aminobenzoate <=> Dihydropteroate + H2O (R03066, EC 2.5.1.15). Catalysed by dihydropteroate synthase: folP (NCTC11214_01118).
(10) From the product of step 8: 6-Hydroxymethyl-7,8-dihydropterin diphosphate <=> Dihydropteroate. 6-Hydroxymethyl-7,8-dihydropterin diphosphate + 4-Aminobenzoate <=> Diphosphate + Dihydropteroate (R03067, EC 2.5.1.15). Catalysed by dihydropteroate synthase: folP.
(11) Dihydropteroate <=> Dihydrofolate. ATP + Dihydropteroate + L-Glutamate <=> ADP + Orthophosphate + Dihydrofolate (R02237, EC 6.3.2.12, 6.3.2.17). Catalysed by dihydrofolate synthase / folylpolyglutamate synthase: folC (NCTC11214_03339).
(12) Dihydrofolate <=> Tetrahydrofolate. Tetrahydrofolate + NAD+ <=> Dihydrofolate + NADH + H+ (R00936, EC 1.5.1.3). Catalysed by dihydrofolate reductase: folA (NCTC11214_00815); dihydromonapterin reductase / dihydrofolate reductase: folM (NCTC11214_04309). Alternatively: Tetrahydrofolate + NADP+ <=> Dihydrofolate + NADPH + H+ (R00939, EC 1.5.1.3). Catalysed by dihydrofolate reductase: folA; dihydromonapterin reductase / dihydrofolate reductase: folM.

[De novo purine biosynthesis, PRPP + glutamine => IMP (module M00048, complete in this genome)]
(1) 5-Phospho-alpha-D-ribose 1-diphosphate + L-Glutamine <=> 5-Phosphoribosylamine. 5-Phosphoribosylamine + Diphosphate + L-Glutamate <=> L-Glutamine + 5-Phospho-alpha-D-ribose 1-diphosphate + H2O (R01072, EC 2.4.2.14). Catalysed by amidophosphoribosyltransferase: purF_1 (NCTC11214_03342), purF_2 (NCTC11214_03343).
(2) 5-Phosphoribosylamine <=> 5'-Phosphoribosylglycinamide. ATP + 5-Phosphoribosylamine + Glycine <=> ADP + Orthophosphate + 5'-Phosphoribosylglycinamide (R04144, EC 6.3.4.13). Catalysed by phosphoribosylamine---glycine ligase: purD (NCTC11214_02101).
(3) 5'-Phosphoribosylglycinamide <=> 5'-Phosphoribosyl-N-formylglycinamide. 10-Formyltetrahydrofolate + 5'-Phosphoribosylglycinamide <=> Tetrahydrofolate + 5'-Phosphoribosyl-N-formylglycinamide (R04325, EC 2.1.2.2). Catalysed by phosphoribosylglycinamide formyltransferase 1: purN (NCTC11214_03139). Alternatively: Formate + ATP + 5'-Phosphoribosylglycinamide <=> ADP + Orthophosphate + 5'-Phosphoribosyl-N-formylglycinamide (R06974, EC 6.3.1.21). Catalysed by phosphoribosylglycinamide formyltransferase 2: purT (NCTC11214_03979).
(4) 5'-Phosphoribosyl-N-formylglycinamide <=> 2-(Formamido)-N1-(5'-phosphoribosyl)acetamidine. ATP + 5'-Phosphoribosyl-N-formylglycinamide + L-Glutamine + H2O <=> ADP + Orthophosphate + 2-(Formamido)-N1-(5'-phosphoribosyl)acetamidine + L-Glutamate (R04463, EC 6.3.5.3). Catalysed by phosphoribosylformylglycinamidine synthase: purL_3 (NCTC11214_03012).
(5) 2-(Formamido)-N1-(5'-phosphoribosyl)acetamidine <=> Aminoimidazole ribotide. ATP + 2-(Formamido)-N1-(5'-phosphoribosyl)acetamidine <=> ADP + Orthophosphate + Aminoimidazole ribotide (R04208, EC 6.3.3.1). Catalysed by phosphoribosylformylglycinamidine cyclo-ligase: purM_1 (NCTC11214_03140).
(6) Aminoimidazole ribotide <=> 5-Carboxyamino-1-(5-phospho-D-ribosyl)imidazole. ATP + Aminoimidazole ribotide + HCO3- <=> ADP + Orthophosphate + 5-Carboxyamino-1-(5-phospho-D-ribosyl)imidazole (R07404, EC 6.3.4.18). Catalysed by 5-(carboxyamino)imidazole ribonucleotide synthase: purK (NCTC11214_00327).
(7) 5-Carboxyamino-1-(5-phospho-D-ribosyl)imidazole <=> 1-(5-Phospho-D-ribosyl)-5-amino-4-imidazolecarboxylate (R07405, EC 5.4.99.18). Catalysed by 5-(carboxyamino)imidazole ribonucleotide mutase: purE (NCTC11214_00326).
(8) 1-(5-Phospho-D-ribosyl)-5-amino-4-imidazolecarboxylate <=> 1-(5'-Phosphoribosyl)-5-amino-4-(N-succinocarboxamide)-imidazole. ATP + 1-(5-Phospho-D-ribosyl)-5-amino-4-imidazolecarboxylate + L-Aspartate <=> ADP + Orthophosphate + 1-(5'-Phosphoribosyl)-5-amino-4-(N-succinocarboxamide)-imidazole (R04591, EC 6.3.2.6). Catalysed by phosphoribosylaminoimidazole-succinocarboxamide synthase: purC (NCTC11214_03157).
